SRR9206349.asm1 (Gibbons-Lab/2021_microbiome_course_data): Polyprenyl Metabolism
Organism: an organism or community that the file does not name
8 reactions and 4 genes.
The model file names no subsystems; reactions are grouped by the subsystem or pathway that their identifiers have in BiGG, VMH, KEGG or MetaCyc, so a group may be only a fragment of its pathway.

1. HMEDS
   2-C-methyl-D-erythritol 2,4-cyclodiphosphate + 2 Reduced ferredoxin -> 2 Oxidized ferredoxin + H2O + Hmbpp c  (cytosol)
   Genes: k141_44_34

2. HMEDR
   2 H+ + Hmbpp c + NADH -> H2O + Isopentenyl diphosphate + NAD+  (cytosol)
   Genes: k141_98_2

3. DCPDPS
   Farnesyl diphosphate + 7 Isopentenyl diphosphate -> (E,E,E,E,E,E,E,Z,Z) Decaprenyl diphosphate + 7 Diphosphate  (cytosol)

4. UDPDPS2
   (E,E,E,E,E,E,E,Z,Z) Decaprenyl diphosphate + Isopentenyl diphosphate + H+ -> Diphosphate + Undecaprenyl diphosphate  (cytosol)
   Genes: k141_157_165

5. Decaprenyl synthase, EC 2.5.1.91
   Farnesyl diphosphate + 7 Isopentenyl diphosphate -> All trans Decaprenyl diphosphate + 7 Diphosphate  (cytosol)
   Genes: k141_146_11 or k141_157_165

6. Undecaprenyl-diphosphate synthase
   All trans Decaprenyl diphosphate + Isopentenyl diphosphate + H+ -> Diphosphate + Undecaprenyl diphosphate  (cytosol)
   Genes: k141_157_165

7. IPDPUDCT
   Geranylgeranyl diphosphate + 7 Isopentenyl diphosphate + H+ -> 7 Diphosphate + Undecaprenyl diphosphate  (cytosol)
   Genes: k141_157_165

8. 2C-methyl-D-erythritol 2,4 cyclodiphosphate dehydratase
   2-C-methyl-D-erythritol 2,4-cyclodiphosphate + H+ -> 1-hydroxy-2-methyl-2-(E)-butenyl 4-diphosphate + H2O  (cytosol)
   Genes: k141_44_34

Genes: k141_146_11, k141_157_165, k141_98_2, k141_44_34